Glyoxylate and dicarboxylate metabolism in Bacillus cereus (strain AH820) (part 3 of 10)
Subsystem of Path2Models BMID000000140499, a genome-scale metabolic model of Bacillus cereus (strain AH820). It holds 30 reactions and 5759 genes.
The model assigns no subsystems; reactions are grouped by the KEGG pathway of their KEGG reaction, so a group may be only a fragment of its pathway. Arrows are two-way because the pipeline did not curate directions.

(continued) or MetaCyc_GHSL_1396_MONOMER_1295 or MetaCyc_GHSL_1396_MONOMER_1296 or MetaCyc_GHSL_1396_MONOMER_1297 or MetaCyc_GHSL_1396_MONOMER_1298 or MetaCyc_GHSL_1396_MONOMER_1299 or MetaCyc_GHSL_1396_MONOMER_1300 or MetaCyc_GHSL_1396_MONOMER_1301 or MetaCyc_GHSL_1396_MONOMER_1302 or MetaCyc_GHSL_1396_MONOMER_1303 or MetaCyc_GHSL_1396_MONOMER_1304 or MetaCyc_GHSL_1396_MONOMER_1305 or MetaCyc_GHSL_1396_MONOMER_1306 or MetaCyc_GHSL_1396_MONOMER_1307 or MetaCyc_GHSL_1396_MONOMER_1308 or MetaCyc_GHSL_1396_MONOMER_1309 or MetaCyc_GHSL_1396_MONOMER_1310 or MetaCyc_GHSL_1396_MONOMER_1311 or MetaCyc_GHSL_1396_MONOMER_1312 or MetaCyc_GHSL_1396_MONOMER_1313 or MetaCyc_GHSL_1396_MONOMER_1314 or MetaCyc_GHSL_1396_MONOMER_1315 or MetaCyc_GHSL_1396_MONOMER_1316 or MetaCyc_GHSL_1396_MONOMER_1317 or MetaCyc_GHSL_1396_MONOMER_1318 or MetaCyc_GHSL_1396_MONOMER_1319 or MetaCyc_GHSL_1396_MONOMER_1320 or MetaCyc_GHSL_1396_MONOMER_1321 or MetaCyc_GHSL_1396_MONOMER_1322 or MetaCyc_GHSL_1396_MONOMER_1323 or MetaCyc_GHSL_1396_MONOMER_1324 or MetaCyc_GHSL_1396_MONOMER_1325 or MetaCyc_GHSL_1396_MONOMER_1326 or MetaCyc_GHSL_1396_MONOMER_1327 or MetaCyc_GHSL_1396_MONOMER_1328 or MetaCyc_GHSL_1396_MONOMER_1329 or MetaCyc_GHSL_1396_MONOMER_1330 or MetaCyc_GHSL_1396_MONOMER_1331 or MetaCyc_GHSL_1396_MONOMER_1332 or MetaCyc_GHSL_1396_MONOMER_1333 or MetaCyc_GHSL_1396_MONOMER_1334 or MetaCyc_GHSL_1396_MONOMER_1335 or MetaCyc_GHSL_1396_MONOMER_1336 or MetaCyc_GHSL_1396_MONOMER_1337 or MetaCyc_GHSL_1396_MONOMER_1338 or MetaCyc_GHSL_1396_MONOMER_1339 or MetaCyc_GHSL_1396_MONOMER_1340 or MetaCyc_GHSL_1396_MONOMER_1341 or MetaCyc_GHSL_1396_MONOMER_1342 or MetaCyc_GHSL_1396_MONOMER_1343 or MetaCyc_GHSL_1396_MONOMER_1344 or MetaCyc_GHSL_1396_MONOMER_1345 or MetaCyc_GHSL_1396_MONOMER_1346 or MetaCyc_GHSL_1396_MONOMER_1347 or MetaCyc_GHSL_1396_MONOMER_1348 or MetaCyc_GHSL_1396_MONOMER_1349 or MetaCyc_GHSL_1396_MONOMER_1350 or MetaCyc_GHSL_1396_MONOMER_1351 or MetaCyc_GHSL_1396_MONOMER_1352 or MetaCyc_GHSL_1396_MONOMER_1353 or MetaCyc_GHSL_1396_MONOMER_1354 or MetaCyc_GHSL_1396_MONOMER_1355 or MetaCyc_GHSL_1396_MONOMER_1356 or MetaCyc_GHSL_1396_MONOMER_1357 or MetaCyc_GHSL_1396_MONOMER_1358 or MetaCyc_GHSL_1396_MONOMER_1359 or MetaCyc_GHSL_1396_MONOMER_1360 or MetaCyc_GHSL_1396_MONOMER_1361 or MetaCyc_GHSL_1396_MONOMER_1362 or MetaCyc_GHSL_1396_MONOMER_1363 or MetaCyc_GHSL_1396_MONOMER_1364 or MetaCyc_GHSL_1396_MONOMER_1365 or MetaCyc_GHSL_1396_MONOMER_1366 or MetaCyc_GHSL_1396_MONOMER_1367 or MetaCyc_GHSL_1396_MONOMER_1368 or MetaCyc_GHSL_1396_MONOMER_1369 or MetaCyc_GHSL_1396_MONOMER_1370 or MetaCyc_GHSL_1396_MONOMER_1371 or MetaCyc_GHSL_1396_MONOMER_1372 or MetaCyc_GHSL_1396_MONOMER_1373 or MetaCyc_GHSL_1396_MONOMER_1374 or MetaCyc_GHSL_1396_MONOMER_1375 or MetaCyc_GHSL_1396_MONOMER_1376 or MetaCyc_GHSL_1396_MONOMER_1377 or MetaCyc_GHSL_1396_MONOMER_1378 or MetaCyc_GHSL_1396_MONOMER_1379 or MetaCyc_GHSL_1396_MONOMER_1380 or MetaCyc_GHSL_1396_MONOMER_1381 or MetaCyc_GHSL_1396_MONOMER_1382 or MetaCyc_GHSL_1396_MONOMER_1383 or MetaCyc_GHSL_1396_MONOMER_1384 or MetaCyc_GHSL_1396_MONOMER_1385 or MetaCyc_GHSL_1396_MONOMER_1386 or MetaCyc_GHSL_1396_MONOMER_1387 or MetaCyc_GHSL_1396_MONOMER_1388 or MetaCyc_GHSL_1396_MONOMER_1389 or MetaCyc_GHSL_1396_MONOMER_1390 or MetaCyc_GHSL_1396_MONOMER_1391 or MetaCyc_GHSL_1396_MONOMER_1392 or MetaCyc_GHSL_1396_MONOMER_1393 or MetaCyc_GHSL_1396_MONOMER_1394 or MetaCyc_GHSL_1396_MONOMER_1395 or MetaCyc_GHSL_1396_MONOMER_1396 or MetaCyc_GHSL_1396_MONOMER_1397 or MetaCyc_GHSL_1396_MONOMER_1398 or MetaCyc_GHSL_1396_MONOMER_1399 or MetaCyc_GHSL_1396_MONOMER_1400 or MetaCyc_GHSL_1396_MONOMER_1401 or MetaCyc_GHSL_1396_MONOMER_1402 or MetaCyc_GHSL_1396_MONOMER_1403 or MetaCyc_GHSL_1396_MONOMER_1404 or MetaCyc_GHSL_1396_MONOMER_1405 or MetaCyc_GHSL_1396_MONOMER_1406 or MetaCyc_GHSL_1396_MONOMER_1407 or MetaCyc_GHSL_1396_MONOMER_1408 or MetaCyc_GHSL_1396_MONOMER_1409 or MetaCyc_GHSL_1396_MONOMER_1410 or MetaCyc_GHSL_1396_MONOMER_1411 or MetaCyc_GHSL_1396_MONOMER_1412 or MetaCyc_GHSL_1396_MONOMER_1413 or MetaCyc_GHSL_1396_MONOMER_1414 or MetaCyc_GHSL_1396_MONOMER_1415 or MetaCyc_GHSL_1396_MONOMER_1416 or MetaCyc_GHSL_1396_MONOMER_1417 or MetaCyc_GHSL_1396_MONOMER_1418 or MetaCyc_GHSL_1396_MONOMER_1419 or MetaCyc_GHSL_1396_MONOMER_1420 or MetaCyc_GHSL_1396_MONOMER_1421 or MetaCyc_GHSL_1396_MONOMER_1422 or MetaCyc_GHSL_1396_MONOMER_1423 or MetaCyc_GHSL_1396_MONOMER_1424 or MetaCyc_GHSL_1396_MONOMER_1425 or MetaCyc_GHSL_1396_MONOMER_1426 or MetaCyc_GHSL_1396_MONOMER_1427 or MetaCyc_GHSL_1396_MONOMER_1428 or MetaCyc_GHSL_1396_MONOMER_1429 or MetaCyc_GHSL_1396_MONOMER_1430 or MetaCyc_GHSL_1396_MONOMER_1431 or MetaCyc_GHSL_1396_MONOMER_1432 or MetaCyc_GHSL_1396_MONOMER_1433 or MetaCyc_GHSL_1396_MONOMER_1434 or MetaCyc_GHSL_1396_MONOMER_1435 or MetaCyc_GHSL_1396_MONOMER_1436 or MetaCyc_GHSL_1396_MONOMER_1437 or MetaCyc_GHSL_1396_MONOMER_1438 or MetaCyc_GHSL_1396_MONOMER_1439 or MetaCyc_GHSL_1396_MONOMER_1440 or MetaCyc_GHSL_1396_MONOMER_1441 or MetaCyc_GHSL_1396_MONOMER_1442 or MetaCyc_GHSL_1396_MONOMER_1443 or MetaCyc_GHSL_1396_MONOMER_1444 or MetaCyc_GHSL_1396_MONOMER_1445 or MetaCyc_GHSL_1396_MONOMER_1446 or MetaCyc_GHSL_1396_MONOMER_1447 or MetaCyc_GHSL_1396_MONOMER_1448 or MetaCyc_GHSL_1396_MONOMER_1449 or MetaCyc_GHSL_1396_MONOMER_1450 or MetaCyc_GHSL_1396_MONOMER_1451 or MetaCyc_GHSL_1396_MONOMER_1452 or MetaCyc_GHSL_1396_MONOMER_1453 or MetaCyc_GHSL_1396_MONOMER_1454 or MetaCyc_GHSL_1396_MONOMER_1455 or MetaCyc_GHSL_1396_MONOMER_1456 or MetaCyc_GHSL_1396_MONOMER_1457 or MetaCyc_GHSL_1396_MONOMER_1458 or MetaCyc_GHSL_1396_MONOMER_1459 or MetaCyc_GHSL_1396_MONOMER_1460 or MetaCyc_GHSL_1396_MONOMER_1461 or MetaCyc_GHSL_1396_MONOMER_1462 or MetaCyc_GHSL_1396_MONOMER_1463 or MetaCyc_GHSL_1396_MONOMER_1464 or MetaCyc_GHSL_1396_MONOMER_1465 or MetaCyc_GHSL_1396_MONOMER_1466 or MetaCyc_GHSL_1396_MONOMER_1467 or MetaCyc_GHSL_1396_MONOMER_1468 or MetaCyc_GHSL_1396_MONOMER_1469 or MetaCyc_GHSL_1396_MONOMER_1470 or MetaCyc_GHSL_1396_MONOMER_1471 or MetaCyc_GHSL_1396_MONOMER_1472 or MetaCyc_GHSL_1396_MONOMER_1473 or MetaCyc_GHSL_1396_MONOMER_1474 or MetaCyc_GHSL_1396_MONOMER_1475 or MetaCyc_GHSL_1396_MONOMER_1476 or MetaCyc_GHSL_1396_MONOMER_1477 or MetaCyc_GHSL_1396_MONOMER_1478 or MetaCyc_GHSL_1396_MONOMER_1479 or MetaCyc_GHSL_1396_MONOMER_1480 or MetaCyc_GHSL_1396_MONOMER_1481 or MetaCyc_GHSL_1396_MONOMER_1482 or MetaCyc_GHSL_1396_MONOMER_1483 or MetaCyc_GHSL_1396_MONOMER_1484 or MetaCyc_GHSL_1396_MONOMER_1485 or MetaCyc_GHSL_1396_MONOMER_1486 or MetaCyc_GHSL_1396_MONOMER_1487 or MetaCyc_GHSL_1396_MONOMER_1488 or MetaCyc_GHSL_1396_MONOMER_1489 or MetaCyc_GHSL_1396_MONOMER_1490 or MetaCyc_GHSL_1396_MONOMER_1491 or MetaCyc_GHSL_1396_MONOMER_1492 or MetaCyc_GHSL_1396_MONOMER_1493 or MetaCyc_GHSL_1396_MONOMER_1494 or MetaCyc_GHSL_1396_MONOMER_1495 or MetaCyc_GHSL_1396_MONOMER_1496 or MetaCyc_GHSL_1396_MONOMER_1497 or MetaCyc_GHSL_1396_MONOMER_1498 or MetaCyc_GHSL_1396_MONOMER_1499 or MetaCyc_GHSL_1396_MONOMER_1500 or MetaCyc_GHSL_1396_MONOMER_1501 or MetaCyc_GHSL_1396_MONOMER_1502 or MetaCyc_GHSL_1396_MONOMER_1503 or MetaCyc_GHSL_1396_MONOMER_1504 or MetaCyc_GHSL_1396_MONOMER_1505 or MetaCyc_GHSL_1396_MONOMER_1506 or MetaCyc_GHSL_1396_MONOMER_1507 or MetaCyc_GHSL_1396_MONOMER_1508 or MetaCyc_GHSL_1396_MONOMER_1509 or MetaCyc_GHSL_1396_MONOMER_1510 or MetaCyc_GHSL_1396_MONOMER_1511 or MetaCyc_GHSL_1396_MONOMER_1512 or MetaCyc_GHSL_1396_MONOMER_1513 or MetaCyc_GHSL_1396_MONOMER_1514 or MetaCyc_GHSL_1396_MONOMER_1515 or MetaCyc_GHSL_1396_MONOMER_1516 or MetaCyc_GHSL_1396_MONOMER_1517 or MetaCyc_GHSL_1396_MONOMER_1518 or MetaCyc_GHSL_1396_MONOMER_1519 or MetaCyc_GHSL_1396_MONOMER_1520 or MetaCyc_GHSL_1396_MONOMER_1521 or MetaCyc_GHSL_1396_MONOMER_1522 or MetaCyc_GHSL_1396_MONOMER_1523 or MetaCyc_GHSL_1396_MONOMER_1524 or MetaCyc_GHSL_1396_MONOMER_1525 or MetaCyc_GHSL_1396_MONOMER_1526 or MetaCyc_GHSL_1396_MONOMER_1527 or MetaCyc_GHSL_1396_MONOMER_1528 or MetaCyc_GHSL_1396_MONOMER_1529 or MetaCyc_GHSL_1396_MONOMER_1530 or MetaCyc_GHSL_1396_MONOMER_1531 or MetaCyc_GHSL_1396_MONOMER_1532 or MetaCyc_GHSL_1396_MONOMER_1533 or MetaCyc_GHSL_1396_MONOMER_1534 or MetaCyc_GHSL_1396_MONOMER_1535 or MetaCyc_GHSL_1396_MONOMER_1536 or MetaCyc_GHSL_1396_MONOMER_1537 or MetaCyc_GHSL_1396_MONOMER_1538 or MetaCyc_GHSL_1396_MONOMER_1539 or MetaCyc_GHSL_1396_MONOMER_1540 or MetaCyc_GHSL_1396_MONOMER_1541 or MetaCyc_GHSL_1396_MONOMER_1542 or MetaCyc_GHSL_1396_MONOMER_1543 or MetaCyc_GHSL_1396_MONOMER_1544 or MetaCyc_GHSL_1396_MONOMER_1545 or MetaCyc_GHSL_1396_MONOMER_1546 or MetaCyc_GHSL_1396_MONOMER_1547 or MetaCyc_GHSL_1396_MONOMER_1548 or MetaCyc_GHSL_1396_MONOMER_1549 or MetaCyc_GHSL_1396_MONOMER_1550 or MetaCyc_GHSL_1396_MONOMER_1551 or MetaCyc_GHSL_1396_MONOMER_1552 or MetaCyc_GHSL_1396_MONOMER_1553 or MetaCyc_GHSL_1396_MONOMER_1554 or MetaCyc_GHSL_1396_MONOMER_1555 or MetaCyc_GHSL_1396_MONOMER_1556 or MetaCyc_GHSL_1396_MONOMER_1557 or MetaCyc_GHSL_1396_MONOMER_1558 or MetaCyc_GHSL_1396_MONOMER_1559 or MetaCyc_GHSL_1396_MONOMER_1560 or MetaCyc_GHSL_1396_MONOMER_1561 or MetaCyc_GHSL_1396_MONOMER_1562 or MetaCyc_GHSL_1396_MONOMER_1563 or MetaCyc_GHSL_1396_MONOMER_1564 or MetaCyc_GHSL_1396_MONOMER_1565 or MetaCyc_GHSL_1396_MONOMER_1566 or MetaCyc_GHSL_1396_MONOMER_1567 or MetaCyc_GHSL_1396_MONOMER_1568 or MetaCyc_GHSL_1396_MONOMER_1569 or MetaCyc_GHSL_1396_MONOMER_1570 or MetaCyc_GHSL_1396_MONOMER_1571 or MetaCyc_GHSL_1396_MONOMER_1572 or MetaCyc_GHSL_1396_MONOMER_1573 or MetaCyc_GHSL_1396_MONOMER_1574 or MetaCyc_GHSL_1396_MONOMER_1575 or MetaCyc_GHSL_1396_MONOMER_1576 or MetaCyc_GHSL_1396_MONOMER_1577 or MetaCyc_GHSL_1396_MONOMER_1578 or MetaCyc_GHSL_1396_MONOMER_1579 or MetaCyc_GHSL_1396_MONOMER_1580 or MetaCyc_GHSL_1396_MONOMER_1581 or MetaCyc_GHSL_1396_MONOMER_1582 or MetaCyc_GHSL_1396_MONOMER_1583 or MetaCyc_GHSL_1396_MONOMER_1584 or MetaCyc_GHSL_1396_MONOMER_1585 or MetaCyc_GHSL_1396_MONOMER_1586 or MetaCyc_GHSL_1396_MONOMER_1587 or MetaCyc_GHSL_1396_MONOMER_1588 or MetaCyc_GHSL_1396_MONOMER_1589 or MetaCyc_GHSL_1396_MONOMER_1590 or MetaCyc_GHSL_1396_MONOMER_1591 or MetaCyc_GHSL_1396_MONOMER_1592 or MetaCyc_GHSL_1396_MONOMER_1593 or MetaCyc_GHSL_1396_MONOMER_1594 or MetaCyc_GHSL_1396_MONOMER_1595 or MetaCyc_GHSL_1396_MONOMER_1596 or MetaCyc_GHSL_1396_MONOMER_1597 or MetaCyc_GHSL_1396_MONOMER_1598 or MetaCyc_GHSL_1396_MONOMER_1599 or MetaCyc_GHSL_1396_MONOMER_1600 or MetaCyc_GHSL_1396_MONOMER_1601 or MetaCyc_GHSL_1396_MONOMER_1602 or MetaCyc_GHSL_1396_MONOMER_1603 or MetaCyc_GHSL_1396_MONOMER_1604 or MetaCyc_GHSL_1396_MONOMER_1605 or MetaCyc_GHSL_1396_MONOMER_1606 or MetaCyc_GHSL_1396_MONOMER_1607 or MetaCyc_GHSL_1396_MONOMER_1608 or MetaCyc_GHSL_1396_MONOMER_1609 or MetaCyc_GHSL_1396_MONOMER_1610 or MetaCyc_GHSL_1396_MONOMER_1611 or MetaCyc_GHSL_1396_MONOMER_1612 or MetaCyc_GHSL_1396_MONOMER_1613 or MetaCyc_GHSL_1396_MONOMER_1614 or MetaCyc_GHSL_1396_MONOMER_1615 or MetaCyc_GHSL_1396_MONOMER_1616 or MetaCyc_GHSL_1396_MONOMER_1617 or MetaCyc_GHSL_1396_MONOMER_1618 or MetaCyc_GHSL_1396_MONOMER_1619 or MetaCyc_GHSL_1396_MONOMER_1620 or MetaCyc_GHSL_1396_MONOMER_1621 or MetaCyc_GHSL_1396_MONOMER_1622 or MetaCyc_GHSL_1396_MONOMER_1623 or MetaCyc_GHSL_1396_MONOMER_1624 or MetaCyc_GHSL_1396_MONOMER_1625 or MetaCyc_GHSL_1396_MONOMER_1626 or MetaCyc_GHSL_1396_MONOMER_1627 or MetaCyc_GHSL_1396_MONOMER_1628 or MetaCyc_GHSL_1396_MONOMER_1629 or MetaCyc_GHSL_1396_MONOMER_1630 or MetaCyc_GHSL_1396_MONOMER_1631 or MetaCyc_GHSL_1396_MONOMER_1632 or MetaCyc_GHSL_1396_MONOMER_1633 or MetaCyc_GHSL_1396_MONOMER_1634 or MetaCyc_GHSL_1396_MONOMER_1635 or MetaCyc_GHSL_1396_MONOMER_1636 or MetaCyc_GHSL_1396_MONOMER_1637 or MetaCyc_GHSL_1396_MONOMER_1638 or MetaCyc_GHSL_1396_MONOMER_1639 or MetaCyc_GHSL_1396_MONOMER_1640 or MetaCyc_GHSL_1396_MONOMER_1641 or MetaCyc_GHSL_1396_MONOMER_1642 or MetaCyc_GHSL_1396_MONOMER_1643 or MetaCyc_GHSL_1396_MONOMER_1644 or MetaCyc_GHSL_1396_MONOMER_1645 or MetaCyc_GHSL_1396_MONOMER_1646 or MetaCyc_GHSL_1396_MONOMER_1647 or MetaCyc_GHSL_1396_MONOMER_1648 or MetaCyc_GHSL_1396_MONOMER_1649 or MetaCyc_GHSL_1396_MONOMER_1650 or MetaCyc_GHSL_1396_MONOMER_1651 or MetaCyc_GHSL_1396_MONOMER_1652 or MetaCyc_GHSL_1396_MONOMER_1653 or MetaCyc_GHSL_1396_MONOMER_1654 or MetaCyc_GHSL_1396_MONOMER_1655 or MetaCyc_GHSL_1396_MONOMER_1656 or MetaCyc_GHSL_1396_MONOMER_1657 or MetaCyc_GHSL_1396_MONOMER_1658 or MetaCyc_GHSL_1396_MONOMER_1659 or MetaCyc_GHSL_1396_MONOMER_1660 or MetaCyc_GHSL_1396_MONOMER_1661 or MetaCyc_GHSL_1396_MONOMER_1662 or MetaCyc_GHSL_1396_MONOMER_1663 or MetaCyc_GHSL_1396_MONOMER_1664 or MetaCyc_GHSL_1396_MONOMER_1665 or MetaCyc_GHSL_1396_MONOMER_1666 or MetaCyc_GHSL_1396_MONOMER_1667 or MetaCyc_GHSL_1396_MONOMER_1668 or MetaCyc_GHSL_1396_MONOMER_1669 or MetaCyc_GHSL_1396_MONOMER_1670 or MetaCyc_GHSL_1396_MONOMER_1671 or MetaCyc_GHSL_1396_MONOMER_1672 or MetaCyc_GHSL_1396_MONOMER_1673 or MetaCyc_GHSL_1396_MONOMER_1674 or MetaCyc_GHSL_1396_MONOMER_1675 or MetaCyc_GHSL_1396_MONOMER_1676 or MetaCyc_GHSL_1396_MONOMER_1677 or MetaCyc_GHSL_1396_MONOMER_1678 or MetaCyc_GHSL_1396_MONOMER_1679 or MetaCyc_GHSL_1396_MONOMER_1680 or MetaCyc_GHSL_1396_MONOMER_1681 or MetaCyc_GHSL_1396_MONOMER_1682 or MetaCyc_GHSL_1396_MONOMER_1683 or MetaCyc_GHSL_1396_MONOMER_1684 or MetaCyc_GHSL_1396_MONOMER_1685 or MetaCyc_GHSL_1396_MONOMER_1686 or MetaCyc_GHSL_1396_MONOMER_1687 or MetaCyc_GHSL_1396_MONOMER_1688 or MetaCyc_GHSL_1396_MONOMER_1689 or MetaCyc_GHSL_1396_MONOMER_1690 or MetaCyc_GHSL_1396_MONOMER_1691 or MetaCyc_GHSL_1396_MONOMER_1692 or MetaCyc_GHSL_1396_MONOMER_1693 or MetaCyc_GHSL_1396_MONOMER_1694 or MetaCyc_GHSL_1396_MONOMER_1695 or MetaCyc_GHSL_1396_MONOMER_1696 or MetaCyc_GHSL_1396_MONOMER_1697 or MetaCyc_GHSL_1396_MONOMER_1698 or MetaCyc_GHSL_1396_MONOMER_1699 or MetaCyc_GHSL_1396_MONOMER_1700 or MetaCyc_GHSL_1396_MONOMER_1701 or MetaCyc_GHSL_1396_MONOMER_1702 or MetaCyc_GHSL_1396_MONOMER_1703 or MetaCyc_GHSL_1396_MONOMER_1704 or MetaCyc_GHSL_1396_MONOMER_1705 or MetaCyc_GHSL_1396_MONOMER_1706 or MetaCyc_GHSL_1396_MONOMER_1707 or MetaCyc_GHSL_1396_MONOMER_1708 or MetaCyc_GHSL_1396_MONOMER_1709 or MetaCyc_GHSL_1396_MONOMER_1710 or MetaCyc_GHSL_1396_MONOMER_1711 or MetaCyc_GHSL_1396_MONOMER_1712 or MetaCyc_GHSL_1396_MONOMER_1713 or MetaCyc_GHSL_1396_MONOMER_1714 or MetaCyc_GHSL_1396_MONOMER_1715 or MetaCyc_GHSL_1396_MONOMER_1716 or MetaCyc_GHSL_1396_MONOMER_1717 or MetaCyc_GHSL_1396_MONOMER_1718 or MetaCyc_GHSL_1396_MONOMER_1719 or MetaCyc_GHSL_1396_MONOMER_1720 or MetaCyc_GHSL_1396_MONOMER_1721 or MetaCyc_GHSL_1396_MONOMER_1722 or MetaCyc_GHSL_1396_MONOMER_1723 or MetaCyc_GHSL_1396_MONOMER_1724 or MetaCyc_GHSL_1396_MONOMER_1725 or MetaCyc_GHSL_1396_MONOMER_1726 or MetaCyc_GHSL_1396_MONOMER_1727 or MetaCyc_GHSL_1396_MONOMER_1728 or MetaCyc_GHSL_1396_MONOMER_1729 or MetaCyc_GHSL_1396_MONOMER_1730 or MetaCyc_GHSL_1396_MONOMER_1731 or MetaCyc_GHSL_1396_MONOMER_1732 or MetaCyc_GHSL_1396_MONOMER_1733 or MetaCyc_GHSL_1396_MONOMER_1734 or MetaCyc_GHSL_1396_MONOMER_1735 or MetaCyc_GHSL_1396_MONOMER_1736 or MetaCyc_GHSL_1396_MONOMER_1737 or MetaCyc_GHSL_1396_MONOMER_1738 or MetaCyc_GHSL_1396_MONOMER_1739 or MetaCyc_GHSL_1396_MONOMER_1740 or MetaCyc_GHSL_1396_MONOMER_1741 or MetaCyc_GHSL_1396_MONOMER_1742 or MetaCyc_GHSL_1396_MONOMER_1743 or MetaCyc_GHSL_1396_MONOMER_1744 or MetaCyc_GHSL_1396_MONOMER_1745 or MetaCyc_GHSL_1396_MONOMER_1746 or MetaCyc_GHSL_1396_MONOMER_1747 or MetaCyc_GHSL_1396_MONOMER_1748 or MetaCyc_GHSL_1396_MONOMER_1749 or MetaCyc_GHSL_1396_MONOMER_1750 or MetaCyc_GHSL_1396_MONOMER_1751 or MetaCyc_GHSL_1396_MONOMER_1752 or MetaCyc_GHSL_1396_MONOMER_1753 or MetaCyc_GHSL_1396_MONOMER_1754 or MetaCyc_GHSL_1396_MONOMER_1755 or MetaCyc_GHSL_1396_MONOMER_1756 or MetaCyc_GHSL_1396_MONOMER_1757 or MetaCyc_GHSL_1396_MONOMER_1758 or MetaCyc_GHSL_1396_MONOMER_1759 or MetaCyc_GHSL_1396_MONOMER_1760 or MetaCyc_GHSL_1396_MONOMER_1761 or MetaCyc_GHSL_1396_MONOMER_1762 or MetaCyc_GHSL_1396_MONOMER_1763 or MetaCyc_GHSL_1396_MONOMER_1764 or MetaCyc_GHSL_1396_MONOMER_1765 or MetaCyc_GHSL_1396_MONOMER_1766 or MetaCyc_GHSL_1396_MONOMER_1767 or MetaCyc_GHSL_1396_MONOMER_1768 or MetaCyc_GHSL_1396_MONOMER_1769 or MetaCyc_GHSL_1396_MONOMER_1770 or MetaCyc_GHSL_1396_MONOMER_1771 or MetaCyc_GHSL_1396_MONOMER_1772 or MetaCyc_GHSL_1396_MONOMER_1773 or MetaCyc_GHSL_1396_MONOMER_1774 or MetaCyc_GHSL_1396_MONOMER_1775 or MetaCyc_GHSL_1396_MONOMER_1776 or MetaCyc_GHSL_1396_MONOMER_1777 or MetaCyc_GHSL_1396_MONOMER_1778 or MetaCyc_GHSL_1396_MONOMER_1779 or MetaCyc_GHSL_1396_MONOMER_1780 or MetaCyc_GHSL_1396_MONOMER_1781 or MetaCyc_GHSL_1396_MONOMER_1782 or MetaCyc_GHSL_1396_MONOMER_1783 or MetaCyc_GHSL_1396_MONOMER_1784 or MetaCyc_GHSL_1396_MONOMER_1785 or MetaCyc_GHSL_1396_MONOMER_1786 or MetaCyc_GHSL_1396_MONOMER_1787 or MetaCyc_GHSL_1396_MONOMER_1788 or MetaCyc_GHSL_1396_MONOMER_1789 or MetaCyc_GHSL_1396_MONOMER_1790 or MetaCyc_GHSL_1396_MONOMER_1791 or MetaCyc_GHSL_1396_MONOMER_1792 or MetaCyc_GHSL_1396_MONOMER_1793 or MetaCyc_GHSL_1396_MONOMER_1794 or MetaCyc_GHSL_1396_MONOMER_1795 or MetaCyc_GHSL_1396_MONOMER_1796 or MetaCyc_GHSL_1396_MONOMER_1797 or MetaCyc_GHSL_1396_MONOMER_1798 or MetaCyc_GHSL_1396_MONOMER_1799 or MetaCyc_GHSL_1396_MONOMER_1800 or MetaCyc_GHSL_1396_MONOMER_1801 or MetaCyc_GHSL_1396_MONOMER_1802 or MetaCyc_GHSL_1396_MONOMER_1803 or MetaCyc_GHSL_1396_MONOMER_1804 or MetaCyc_GHSL_1396_MONOMER_1805 or MetaCyc_GHSL_1396_MONOMER_1806 or MetaCyc_GHSL_1396_MONOMER_1807 or MetaCyc_GHSL_1396_MONOMER_1808 or MetaCyc_GHSL_1396_MONOMER_1809 or MetaCyc_GHSL_1396_MONOMER_1810 or MetaCyc_GHSL_1396_MONOMER_1811 or MetaCyc_GHSL_1396_MONOMER_1812 or MetaCyc_GHSL_1396_MONOMER_1813 or MetaCyc_GHSL_1396_MONOMER_1814 or MetaCyc_GHSL_1396_MONOMER_1815 or MetaCyc_GHSL_1396_MONOMER_1816 or MetaCyc_GHSL_1396_MONOMER_1817 or MetaCyc_GHSL_1396_MONOMER_1818 or MetaCyc_GHSL_1396_MONOMER_1819 or MetaCyc_GHSL_1396_MONOMER_1820 or MetaCyc_GHSL_1396_MONOMER_1821 or MetaCyc_GHSL_1396_MONOMER_1822 or MetaCyc_GHSL_1396_MONOMER_1823 or MetaCyc_GHSL_1396_MONOMER_1824 or MetaCyc_GHSL_1396_MONOMER_1825 or MetaCyc_GHSL_1396_MONOMER_1826 or MetaCyc_GHSL_1396_MONOMER_1827 or MetaCyc_GHSL_1396_MONOMER_1828 or MetaCyc_GHSL_1396_MONOMER_1829 or MetaCyc_GHSL_1396_MONOMER_1830 or MetaCyc_GHSL_1396_MONOMER_1831 or MetaCyc_GHSL_1396_MONOMER_1832 or MetaCyc_GHSL_1396_MONOMER_1833 or MetaCyc_GHSL_1396_MONOMER_1834 or MetaCyc_GHSL_1396_MONOMER_1835 or MetaCyc_GHSL_1396_MONOMER_1836 or MetaCyc_GHSL_1396_MONOMER_1837 or MetaCyc_GHSL_1396_MONOMER_1838 or MetaCyc_GHSL_1396_MONOMER_1839 or MetaCyc_GHSL_1396_MONOMER_1840 or MetaCyc_GHSL_1396_MONOMER_1841 or MetaCyc_GHSL_1396_MONOMER_1842 or MetaCyc_GHSL_1396_MONOMER_1843 or MetaCyc_GHSL_1396_MONOMER_1844 or MetaCyc_GHSL_1396_MONOMER_1845 or MetaCyc_GHSL_1396_MONOMER_1846 or MetaCyc_GHSL_1396_MONOMER_1847 or MetaCyc_GHSL_1396_MONOMER_1848 or MetaCyc_GHSL_1396_MONOMER_1849 or MetaCyc_GHSL_1396_MONOMER_1850 or MetaCyc_GHSL_1396_MONOMER_1851 or MetaCyc_GHSL_1396_MONOMER_1852 or MetaCyc_GHSL_1396_MONOMER_1853 or MetaCyc_GHSL_1396_MONOMER_1854 or MetaCyc_GHSL_1396_MONOMER_1855 or MetaCyc_GHSL_1396_MONOMER_1856 or MetaCyc_GHSL_1396_MONOMER_1857 or MetaCyc_GHSL_1396_MONOMER_1858 or MetaCyc_GHSL_1396_MONOMER_1859 or MetaCyc_GHSL_1396_MONOMER_1860 or MetaCyc_GHSL_1396_MONOMER_1861 or MetaCyc_GHSL_1396_MONOMER_1862 or MetaCyc_GHSL_1396_MONOMER_1863 or MetaCyc_GHSL_1396_MONOMER_1864 or MetaCyc_GHSL_1396_MONOMER_1865 or MetaCyc_GHSL_1396_MONOMER_1866 or MetaCyc_GHSL_1396_MONOMER_1867 or MetaCyc_GHSL_1396_MONOMER_1868 or MetaCyc_GHSL_1396_MONOMER_1869 or MetaCyc_GHSL_1396_MONOMER_1870 or MetaCyc_GHSL_1396_MONOMER_1871 or MetaCyc_GHSL_1396_MONOMER_1872 or MetaCyc_GHSL_1396_MONOMER_1873 or MetaCyc_GHSL_1396_MONOMER_1874 or MetaCyc_GHSL_1396_MONOMER_1875 or MetaCyc_GHSL_1396_MONOMER_1876 or MetaCyc_GHSL_1396_MONOMER_1877 or MetaCyc_GHSL_1396_MONOMER_1878 or MetaCyc_GHSL_1396_MONOMER_1879 or MetaCyc_GHSL_1396_MONOMER_1880 or MetaCyc_GHSL_1396_MONOMER_1881